Pathway: Metabolic pathways - Alkalicoccobacillus gibsonii (part 2 of 7)
KEGG pathway bgi01100
Organism: Alkalicoccobacillus gibsonii (Prokaryotes > Bacteria > Bacilli > Alkalicoccobacillus)
Projected from a reference pathway through KEGG orthologs, so not all of it need apply to this organism.

Histidine biosynthesis, PRPP => histidine (module M00026, complete in this genome)
7. 3-(Imidazol-4-yl)-2-oxopropyl phosphate <=> L-Histidinol phosphate. L-Histidinol phosphate + 2-Oxoglutarate <=> 3-(Imidazol-4-yl)-2-oxopropyl phosphate + L-Glutamate (R03243, EC 2.6.1.9). Catalysed by histidinol-phosphate aminotransferase: BGM20_05025.
8. L-Histidinol phosphate <=> L-Histidinol. L-Histidinol phosphate + H2O <=> L-Histidinol + Orthophosphate (R03013, EC 3.1.3.15). Catalysed by histidinol-phosphatase (PHP family): BGM20_08770.
9. L-Histidinol <=> L-Histidinal. L-Histidinol + NAD+ <=> L-Histidinal + NADH + H+ (R03012, EC 1.1.1.23). Catalysed by histidinol dehydrogenase: BGM20_11585.
10. L-Histidinal <=> L-Histidine. L-Histidinal + H2O + NAD+ <=> L-Histidine + NADH + H+ (R01163, EC 1.1.1.23). Catalysed by histidinol dehydrogenase: BGM20_11585.

Lysine biosynthesis, acetyl-DAP pathway, aspartate => lysine (module M00525, complete in this genome)
1. L-Aspartate <=> 4-Phospho-L-aspartate. ATP + L-Aspartate <=> ADP + 4-Phospho-L-aspartate (R00480, EC 2.7.2.4). Catalysed by aspartate kinase: BGM20_02780, BGM20_08180, BGM20_16970.
2. 4-Phospho-L-aspartate <=> L-Aspartate 4-semialdehyde. L-Aspartate 4-semialdehyde + Orthophosphate + NADP+ <=> 4-Phospho-L-aspartate + NADPH + H+ (R02291, EC 1.2.1.11). Catalysed by aspartate-semialdehyde dehydrogenase: BGM20_02775.
3. L-Aspartate 4-semialdehyde <=> (2S,4S)-4-Hydroxy-2,3,4,5-tetrahydrodipicolinate. L-Aspartate 4-semialdehyde + Pyruvate <=> (2S,4S)-4-Hydroxy-2,3,4,5-tetrahydrodipicolinate + H2O (R10147, EC 4.3.3.7). Catalysed by 4-hydroxy-tetrahydrodipicolinate synthase: BGM20_02785.
4. (2S,4S)-4-Hydroxy-2,3,4,5-tetrahydrodipicolinate <=> 2,3,4,5-Tetrahydrodipicolinate. 2,3,4,5-Tetrahydrodipicolinate + NAD+ + H2O <=> (2S,4S)-4-Hydroxy-2,3,4,5-tetrahydrodipicolinate + NADH + H+ (R04198, EC 1.17.1.8). Catalysed by 4-hydroxy-tetrahydrodipicolinate reductase: BGM20_04960. Alternatively: 2,3,4,5-Tetrahydrodipicolinate + NADP+ + H2O <=> (2S,4S)-4-Hydroxy-2,3,4,5-tetrahydrodipicolinate + NADPH + H+ (R04199, EC 1.17.1.8). Catalysed by 4-hydroxy-tetrahydrodipicolinate reductase: BGM20_04960.
5. 2,3,4,5-Tetrahydrodipicolinate <=> N-Acetyl-L-2-amino-6-oxopimelate. 2,3,4,5-Tetrahydrodipicolinate + Acetyl-CoA + H2O <=> N-Acetyl-L-2-amino-6-oxopimelate + CoA (R04364, EC 2.3.1.89). Catalysed by tetrahydrodipicolinate N-acetyltransferase: BGM20_01455.
6. N-Acetyl-L-2-amino-6-oxopimelate <=> N6-Acetyl-LL-2,6-diaminoheptanedioate. N6-Acetyl-LL-2,6-diaminoheptanedioate + 2-Oxoglutarate <=> N-Acetyl-L-2-amino-6-oxopimelate + L-Glutamate (R04467, EC 2.6.1.-). Catalysed by aminotransferase: BGM20_01365.
7. N6-Acetyl-LL-2,6-diaminoheptanedioate <=> LL-2,6-Diaminoheptanedioate. N6-Acetyl-LL-2,6-diaminoheptanedioate + H2O <=> Acetate + LL-2,6-Diaminoheptanedioate (R02733, EC 3.5.1.47). Catalysed by N-acetyldiaminopimelate deacetylase: BGM20_01460.
8. LL-2,6-Diaminoheptanedioate <=> meso-2,6-Diaminoheptanedioate (R02735, EC 5.1.1.7). Catalysed by diaminopimelate epimerase: BGM20_10185.
9. meso-2,6-Diaminoheptanedioate <=> L-Lysine. meso-2,6-Diaminoheptanedioate <=> L-Lysine + CO2 (R00451, EC 4.1.1.20). Catalysed by diaminopimelate decarboxylase: BGM20_05410.

Methionine biosynthesis, aspartate => homoserine => methionine (module M00017, complete in this genome)
1. L-Aspartate <=> 4-Phospho-L-aspartate. Reaction R00480 (BGM20_02780, BGM20_08180, BGM20_16970), as in step 1 of module M00525.
2. 4-Phospho-L-aspartate <=> L-Aspartate 4-semialdehyde. Reaction R02291 (BGM20_02775), as in step 2 of module M00525.
3. L-Aspartate 4-semialdehyde <=> L-Homoserine. L-Homoserine + NAD+ <=> L-Aspartate 4-semialdehyde + NADH + H+ (R01773, EC 1.1.1.3). Catalysed by homoserine dehydrogenase: BGM20_10230. Alternatively: L-Homoserine + NADP+ <=> L-Aspartate 4-semialdehyde + NADPH + H+ (R01775, EC 1.1.1.3). Catalysed by homoserine dehydrogenase: BGM20_10230.
4. L-Homoserine <=> O-Succinyl-L-homoserine. Succinyl-CoA + L-Homoserine <=> CoA + O-Succinyl-L-homoserine (R01777, EC 2.3.1.46). Catalysed by homoserine O-succinyltransferase/O-acetyltransferase: BGM20_04655.
5. O-Succinyl-L-homoserine <=> L-Cystathionine. O-Succinyl-L-homoserine + L-Cysteine <=> L-Cystathionine + Succinate (R03260, EC 2.5.1.48). Catalysed by cystathionine gamma-synthase: BGM20_00170.
6. From the product of step 3: L-Homoserine <=> O-Phospho-L-homoserine. ATP + L-Homoserine <=> ADP + O-Phospho-L-homoserine (R01771, EC 2.7.1.39). Catalysed by homoserine kinase: BGM20_10220.
7. O-Phospho-L-homoserine <=> L-Cystathionine. Reaction R13363. No gene is listed for this step.
8. L-Cystathionine <=> L-Homocysteine. L-Cystathionine + H2O <=> L-Homocysteine + Ammonia + Pyruvate (R01286, EC 4.4.1.13). Catalysed by cysteine-S-conjugate beta-lyase: BGM20_00175; cysteine-S-conjugate beta-lyase: BGM20_09820.
9. L-Homocysteine <=> L-Methionine. 5-Methyltetrahydrofolate + L-Homocysteine <=> Tetrahydrofolate + L-Methionine (R00946, EC 2.1.1.13). Catalysed by methionine synthase / methylenetetrahydrofolate reductase (NADH): BGM20_20785. Alternatively: 5-Methyltetrahydropteroyltri-L-glutamate + L-Homocysteine <=> Tetrahydropteroyltri-L-glutamate + L-Methionine (R04405, EC 2.1.1.14). Catalysed by 5-methyltetrahydropteroyltriglutamate--homocysteine methyltransferase: BGM20_00910.

Riboflavin biosynthesis, plants and bacteria, GTP => riboflavin/FMN/FAD (module M00125, complete in this genome)
1. GTP <=> 2,5-Diamino-6-(5-phospho-D-ribosylamino)pyrimidin-4(3H)-one. GTP + 4 H2O <=> Formate + 2,5-Diamino-6-(5-phospho-D-ribosylamino)pyrimidin-4(3H)-one + 2 Orthophosphate (R00425, EC 3.5.4.25). Catalysed by 3,4-dihydroxy 2-butanone 4-phosphate synthase / GTP cyclohydrolase II: BGM20_05355.
2. 2,5-Diamino-6-(5-phospho-D-ribosylamino)pyrimidin-4(3H)-one <=> 5-Amino-6-(5'-phosphoribosylamino)uracil. 2,5-Diamino-6-(5-phospho-D-ribosylamino)pyrimidin-4(3H)-one + H2O <=> 5-Amino-6-(5'-phosphoribosylamino)uracil + Ammonia (R03459, EC 3.5.4.26). Catalysed by diaminohydroxyphosphoribosylaminopyrimidine deaminase / 5-amino-6-(5-phosphoribosylamino)uracil reductase: BGM20_05365.
3. 5-Amino-6-(5'-phosphoribosylamino)uracil <=> 5-Amino-6-(5'-phospho-D-ribitylamino)uracil. 5-Amino-6-(5'-phospho-D-ribitylamino)uracil + NADP+ <=> 5-Amino-6-(5'-phosphoribosylamino)uracil + NADPH + H+ (R03458, EC 1.1.1.193). Catalysed by diaminohydroxyphosphoribosylaminopyrimidine deaminase / 5-amino-6-(5-phosphoribosylamino)uracil reductase: BGM20_05365.
4. 5-Amino-6-(5'-phospho-D-ribitylamino)uracil <=> 5-Amino-6-(1-D-ribitylamino)uracil. 5-Amino-6-(5'-phospho-D-ribitylamino)uracil + H2O <=> 5-Amino-6-(1-D-ribitylamino)uracil + Orthophosphate (R07280, EC 3.1.3.104). Catalysed by 5-amino-6-(5-phospho-D-ribitylamino)uracil phosphatase: BGM20_12105, BGM20_17110, BGM20_20860.
5. New starting compound: D-Ribulose 5-phosphate <=> L-3,4-Dihydroxybutan-2-one 4-phosphate. D-Ribulose 5-phosphate <=> L-3,4-Dihydroxybutan-2-one 4-phosphate + Formate (R07281, EC 4.1.99.12). Catalysed by 3,4-dihydroxy 2-butanone 4-phosphate synthase / GTP cyclohydrolase II: BGM20_05355.
6. 5-Amino-6-(1-D-ribitylamino)uracil + L-3,4-Dihydroxybutan-2-one 4-phosphate <=> 6,7-Dimethyl-8-(D-ribityl)lumazine. 5-Amino-6-(1-D-ribitylamino)uracil + L-3,4-Dihydroxybutan-2-one 4-phosphate <=> 6,7-Dimethyl-8-(D-ribityl)lumazine + 2 H2O + Orthophosphate (R04457, EC 2.5.1.78). Catalysed by 6,7-dimethyl-8-ribityllumazine synthase: BGM20_05350.
7. 6,7-Dimethyl-8-(D-ribityl)lumazine <=> Riboflavin. 2 6,7-Dimethyl-8-(D-ribityl)lumazine <=> Riboflavin + 5-Amino-6-(1-D-ribitylamino)uracil (R00066, EC 2.5.1.9). Catalysed by riboflavin synthase: BGM20_05360.
8. Riboflavin <=> FMN. ATP + Riboflavin <=> ADP + FMN (R00549, EC 2.7.1.26). Catalysed by riboflavin kinase: BGM20_08610; riboflavin kinase / FMN adenylyltransferase: BGM20_02730.
9. FMN <=> FAD. ATP + FMN <=> Diphosphate + FAD (R00161, EC 2.7.7.2). Catalysed by riboflavin kinase / FMN adenylyltransferase: BGM20_02730.

Gluconeogenesis, oxaloacetate => fructose-6P (module M00003, complete in this genome)
1. Oxaloacetate <=> Phosphoenolpyruvate. ATP + Oxaloacetate <=> ADP + Phosphoenolpyruvate + CO2 (R00341, EC 4.1.1.49). Catalysed by phosphoenolpyruvate carboxykinase (ATP): BGM20_09235.
2. Phosphoenolpyruvate <=> 2-Phospho-D-glycerate. Reaction R00658 (BGM20_11065), as in step 9 of module M00001.
3. 2-Phospho-D-glycerate <=> 3-Phospho-D-glycerate. Reaction R01518 (BGM20_11070), as in step 8 of module M00001.
4. 3-Phospho-D-glycerate <=> 3-Phospho-D-glyceroyl phosphate. Reaction R01512 (BGM20_11080), as in step 7 of module M00001.
5. 3-Phospho-D-glyceroyl phosphate <=> D-Glyceraldehyde 3-phosphate. Reaction R01061 (BGM20_11090, BGM20_08450), as in step 6 of module M00001. Alternatively: Reaction R01063 (BGM20_08450), as in step 6 of module M00001.
6. D-Glyceraldehyde 3-phosphate <=> Glycerone phosphate. Reaction R01015 (BGM20_11075), as in step 5 of module M00001.
7. Glycerone phosphate + D-Glyceraldehyde 3-phosphate <=> D-Fructose 1,6-bisphosphate. Reaction R01068 (BGM20_12785), as in step 4 of module M00001.
8. D-Fructose 1,6-bisphosphate <=> D-Fructose 6-phosphate. D-Fructose 1,6-bisphosphate + H2O <=> D-Fructose 6-phosphate + Orthophosphate (R00762, EC 3.1.3.11). Catalysed by fructose-1,6-bisphosphatase II: BGM20_12770; fructose-1,6-bisphosphatase III: BGM20_14325.

C5 isoprenoid biosynthesis, non-mevalonate pathway (module M00096, complete in this genome)
1. D-Glyceraldehyde 3-phosphate + Pyruvate <=> 1-Deoxy-D-xylulose 5-phosphate. Pyruvate + D-Glyceraldehyde 3-phosphate <=> 1-Deoxy-D-xylulose 5-phosphate + CO2 (R05636, EC 2.2.1.7). Catalysed by 1-deoxy-D-xylulose-5-phosphate synthase: BGM20_05895.
2. 1-Deoxy-D-xylulose 5-phosphate <=> 2-C-Methyl-D-erythritol 4-phosphate. 2-C-Methyl-D-erythritol 4-phosphate + NADP+ <=> 1-Deoxy-D-xylulose 5-phosphate + NADPH + H+ (R05688, EC 1.1.1.267). Catalysed by 1-deoxy-D-xylulose-5-phosphate reductoisomerase: BGM20_02670.
3. 2-C-Methyl-D-erythritol 4-phosphate <=> 4-(Cytidine 5'-diphospho)-2-C-methyl-D-erythritol. 2-C-Methyl-D-erythritol 4-phosphate + CTP <=> 4-(Cytidine 5'-diphospho)-2-C-methyl-D-erythritol + Diphosphate (R05633, EC 2.7.7.60). Catalysed by 2-C-methyl-D-erythritol 4-phosphate cytidylyltransferase: BGM20_15395.
4. 4-(Cytidine 5'-diphospho)-2-C-methyl-D-erythritol <=> 2-Phospho-4-(cytidine 5'-diphospho)-2-C-methyl-D-erythritol. 4-(Cytidine 5'-diphospho)-2-C-methyl-D-erythritol + ATP <=> 2-Phospho-4-(cytidine 5'-diphospho)-2-C-methyl-D-erythritol + ADP (R05634, EC 2.7.1.148). Catalysed by 4-diphosphocytidyl-2-C-methyl-D-erythritol kinase: BGM20_15080.
5. 2-Phospho-4-(cytidine 5'-diphospho)-2-C-methyl-D-erythritol <=> 2-C-Methyl-D-erythritol 2,4-cyclodiphosphate. 2-Phospho-4-(cytidine 5'-diphospho)-2-C-methyl-D-erythritol <=> 2-C-Methyl-D-erythritol 2,4-cyclodiphosphate + CMP (R05637, EC 4.6.1.12). Catalysed by 2-C-methyl-D-erythritol 2,4-cyclodiphosphate synthase: BGM20_15400.
6. 2-C-Methyl-D-erythritol 2,4-cyclodiphosphate <=> 1-Hydroxy-2-methyl-2-butenyl 4-diphosphate. 2-C-Methyl-D-erythritol 2,4-cyclodiphosphate + 2 Reduced ferredoxin <=> 1-Hydroxy-2-methyl-2-butenyl 4-diphosphate + H2O + 2 Oxidized ferredoxin (R08689, EC 1.17.7.1). Catalysed by (E)-4-hydroxy-3-methylbut-2-enyl-diphosphate synthase: BGM20_06305. Alternatively: 1-Hydroxy-2-methyl-2-butenyl 4-diphosphate + H2O + Oxidized flavodoxin <=> 2-C-Methyl-D-erythritol 2,4-cyclodiphosphate + Reduced flavodoxin (R10859, EC 1.17.7.3). Catalysed by (E)-4-hydroxy-3-methylbut-2-enyl-diphosphate synthase: BGM20_06305.
7. 1-Hydroxy-2-methyl-2-butenyl 4-diphosphate <=> Isopentenyl diphosphate. 1-Hydroxy-2-methyl-2-butenyl 4-diphosphate + 2 Reduced ferredoxin + 2 H+ <=> Isopentenyl diphosphate + 2 Oxidized ferredoxin + H2O (R05884, EC 1.17.7.4). Catalysed by 4-hydroxy-3-methylbut-2-en-1-yl diphosphate reductase: BGM20_06350.
8. Isopentenyl diphosphate <=> Dimethylallyl diphosphate (R01123, EC 5.3.3.2). Catalysed by isopentenyl-diphosphate Delta-isomerase: BGM20_05165.

Heme biosynthesis, bacteria, glutamyl-tRNA => coproporphyrin III => heme (module M00926, complete in this genome)
1. L-Glutamyl-tRNA(Glu) <=> (S)-4-Amino-5-oxopentanoate. L-Glutamyl-tRNA(Glu) + NADPH + H+ <=> (S)-4-Amino-5-oxopentanoate + tRNA(Glu) + NADP+ (R04109, EC 1.2.1.70). Catalysed by glutamyl-tRNA reductase: BGM20_08015.
2. (S)-4-Amino-5-oxopentanoate <=> 5-Aminolevulinate. 5-Aminolevulinate <=> (S)-4-Amino-5-oxopentanoate (R02272, EC 5.4.3.8). Catalysed by glutamate-1-semialdehyde 2,1-aminomutase: BGM20_07990, BGM20_19525.
3. 5-Aminolevulinate <=> Porphobilinogen. 2 5-Aminolevulinate <=> Porphobilinogen + 2 H2O (R00036, EC 4.2.1.24). Catalysed by porphobilinogen synthase: BGM20_07995.
4. Porphobilinogen <=> Hydroxymethylbilane. 4 Porphobilinogen + H2O <=> Hydroxymethylbilane + 4 Ammonia (R00084, EC 2.5.1.61). Catalysed by hydroxymethylbilane synthase: BGM20_08005.
5. Hydroxymethylbilane <=> Uroporphyrinogen III. Hydroxymethylbilane <=> Uroporphyrinogen III + H2O (R03165, EC 4.2.1.75). Catalysed by uroporphyrinogen-III synthase: BGM20_00395, BGM20_08000; uroporphyrinogen III methyltransferase / synthase: BGM20_16695.
6. Uroporphyrinogen III <=> Coproporphyrinogen III. Uroporphyrinogen III <=> Coproporphyrinogen III + 4 CO2 (R03197, EC 4.1.1.37). Catalysed by uroporphyrinogen decarboxylase: BGM20_20335.
7. Coproporphyrinogen III <=> Coproporphyrin III. Coproporphyrinogen III + 3 Oxygen <=> Coproporphyrin III + 3 Hydrogen peroxide (R04178, EC 1.3.3.15). Catalysed by protoporphyrinogen/coproporphyrinogen III oxidase: BGM20_20345.
8. Coproporphyrin III <=> Fe-coproporphyrin III. Fe-coproporphyrin III + 2 H+ <=> Coproporphyrin III + Fe2+ (R11329, EC 4.99.1.9). Catalysed by protoporphyrin/coproporphyrin ferrochelatase: BGM20_20340.
9. Fe-coproporphyrin III <=> Heme. Fe-coproporphyrin III + 2 Hydrogen peroxide <=> Heme + 2 CO2 + 4 H2O (R11522, EC 1.3.98.5). Catalysed by hydrogen peroxide-dependent heme synthase: BGM20_13095.

Thiamine biosynthesis, prokaryotes, AIR (+ DXP/glycine) => TMP/TPP (module M00895, complete in this genome)
1. Sulfur-carrier protein <=> Adenylyl-[sulfur-carrier protein]. Sulfur-carrier protein + ATP <=> Adenylyl-[sulfur-carrier protein] + Diphosphate (R07459, EC 2.7.7.73). Catalysed by sulfur carrier protein ThiS adenylyltransferase: BGM20_00075, BGM20_21155.
2. Adenylyl-[sulfur-carrier protein] <=> Thiocarboxy-[sulfur-carrier protein]. [Enzyme]-S-sulfanylcysteine + Adenylyl-[sulfur-carrier protein] + Reduced acceptor <=> AMP + Thiocarboxy-[sulfur-carrier protein] + [Enzyme]-cysteine + Acceptor (R07461, EC 2.8.1.4). Catalysed by tRNA uracil 4-sulfurtransferase: BGM20_08750.
3. New starting compound: Glycine <=> Iminoglycine. Glycine + Oxygen <=> Iminoglycine + Hydrogen peroxide (R07463, EC 1.4.3.19). Catalysed by glycine oxidase: BGM20_00060, BGM20_21140.
4. 1-Deoxy-D-xylulose 5-phosphate + Iminoglycine + Thiocarboxy-[sulfur-carrier protein] <=> 2-[(2R,5Z)-2-Carboxy-4-methylthiazol-5(2H)-ylidene]ethyl phosphate. 1-Deoxy-D-xylulose 5-phosphate + Iminoglycine + Thiocarboxy-[sulfur-carrier protein] <=> 2-[(2R,5Z)-2-Carboxy-4-methylthiazol-5(2H)-ylidene]ethyl phosphate + Sulfur-carrier protein + 2 H2O (R10247, EC 2.8.1.10). Catalysed by thiazole synthase: BGM20_00070, BGM20_21150.
5. 2-[(2R,5Z)-2-Carboxy-4-methylthiazol-5(2H)-ylidene]ethyl phosphate <=> 2-(2-Carboxy-4-methylthiazol-5-yl)ethyl phosphate (R09977, EC 5.3.99.10). Catalysed by thiazole tautomerase (transcriptional regulator TenI): BGM20_21135.
6. New starting compound: Aminoimidazole ribotide <=> 4-Amino-2-methyl-5-(phosphooxymethyl)pyrimidine. Aminoimidazole ribotide + S-Adenosyl-L-methionine <=> 4-Amino-2-methyl-5-(phosphooxymethyl)pyrimidine + 5'-Deoxyadenosine + L-Methionine + Formate + CO (R03472, EC 4.1.99.17). Catalysed by phosphomethylpyrimidine synthase: BGM20_19670.
7. 4-Amino-2-methyl-5-(phosphooxymethyl)pyrimidine <=> 4-Amino-5-hydroxymethyl-2-methylpyrimidine diphosphate. ATP + 4-Amino-2-methyl-5-(phosphooxymethyl)pyrimidine <=> ADP + 4-Amino-5-hydroxymethyl-2-methylpyrimidine diphosphate (R04509, EC 2.7.4.7). Catalysed by hydroxymethylpyrimidine/phosphomethylpyrimidine kinase: BGM20_00080.
8. 4-Amino-5-hydroxymethyl-2-methylpyrimidine diphosphate + 2-(2-Carboxy-4-methylthiazol-5-yl)ethyl phosphate <=> Thiamin monophosphate. 4-Amino-5-hydroxymethyl-2-methylpyrimidine diphosphate + 2-(2-Carboxy-4-methylthiazol-5-yl)ethyl phosphate <=> Thiamin monophosphate + Diphosphate + CO2 (R10712, EC 2.5.1.3). Catalysed by thiamine-phosphate pyrophosphorylase: BGM20_13400.
9. Thiamin monophosphate <=> Thiamin diphosphate. ATP + Thiamin monophosphate <=> ADP + Thiamin diphosphate (R00617, EC 2.7.4.16). Catalysed by thiamine-monophosphate kinase: BGM20_18075.

Deoxyribonucleotide biosynthesis, ADP/GDP/CDP/UDP => dATP/dGTP/dCTP/dUTP (module M00053, complete in this genome)
1. ADP <=> dADP. dADP + Thioredoxin disulfide + H2O <=> Thioredoxin + ADP (R02017, EC 1.17.4.1). Catalysed by ribonucleoside-diphosphate reductase alpha chain: BGM20_03095; ribonucleoside-diphosphate reductase beta chain: BGM20_03100.
2. dADP <=> dATP. ATP + dADP <=> ADP + dATP (R01137, EC 2.7.4.6). Catalysed by nucleoside-diphosphate kinase: BGM20_05085.
3. New starting compound: GDP <=> dGDP. dGDP + Thioredoxin disulfide + H2O <=> GDP + Thioredoxin (R02019, EC 1.17.4.1). Catalysed by ribonucleoside-diphosphate reductase alpha chain: BGM20_03095; ribonucleoside-diphosphate reductase beta chain: BGM20_03100.
4. dGDP <=> dGTP. ATP + dGDP <=> ADP + dGTP (R01857, EC 2.7.4.6). Catalysed by nucleoside-diphosphate kinase: BGM20_05085.
5. New starting compound: CDP <=> dCDP. dCDP + Thioredoxin disulfide + H2O <=> Thioredoxin + CDP (R02024, EC 1.17.4.1). Catalysed by ribonucleoside-diphosphate reductase alpha chain: BGM20_03095; ribonucleoside-diphosphate reductase beta chain: BGM20_03100.
6. dCDP <=> dCTP. ATP + dCDP <=> ADP + dCTP (R02326, EC 2.7.4.6). Catalysed by nucleoside-diphosphate kinase: BGM20_05085.
7. New starting compound: UDP <=> dUDP. dUDP + Thioredoxin disulfide + H2O <=> Thioredoxin + UDP (R02018, EC 1.17.4.1). Catalysed by ribonucleoside-diphosphate reductase alpha chain: BGM20_03095; ribonucleoside-diphosphate reductase beta chain: BGM20_03100.
8. dUDP <=> dUTP. ATP + dUDP <=> ADP + dUTP (R02331, EC 2.7.4.6). Catalysed by nucleoside-diphosphate kinase: BGM20_05085.

Siroheme biosynthesis, glutamyl-tRNA => siroheme (module M00846, complete in this genome)
1. L-Glutamyl-tRNA(Glu) <=> (S)-4-Amino-5-oxopentanoate. Reaction R04109 (BGM20_08015), as in step 1 of module M00926.
2. (S)-4-Amino-5-oxopentanoate <=> 5-Aminolevulinate. Reaction R02272 (BGM20_07990, BGM20_19525), as in step 2 of module M00926.
3. 5-Aminolevulinate <=> Porphobilinogen. Reaction R00036 (BGM20_07995), as in step 3 of module M00926.
4. Porphobilinogen <=> Hydroxymethylbilane. Reaction R00084 (BGM20_08005), as in step 4 of module M00926.
5. Hydroxymethylbilane <=> Uroporphyrinogen III. Reaction R03165 (BGM20_00395, BGM20_08000, BGM20_16695), as in step 5 of module M00926.
6. Uroporphyrinogen III <=> Precorrin 2. 2 S-Adenosyl-L-methionine + Uroporphyrinogen III <=> 2 S-Adenosyl-L-homocysteine + Precorrin 2 (R03194, EC 2.1.1.107). Catalysed by uroporphyrin-III C-methyltransferase: BGM20_02195; uroporphyrinogen III methyltransferase / synthase: BGM20_16695.
7. Precorrin 2 <=> Sirohydrochlorin. Precorrin 2 + NAD+ <=> Sirohydrochlorin + NADH + H+ (R03947, EC 1.3.1.76). Catalysed by precorrin-2 dehydrogenase: BGM20_02205.
8. Sirohydrochlorin <=> Siroheme. Siroheme + 2 H+ <=> Fe2+ + Sirohydrochlorin (R02864, EC 4.99.1.4). Catalysed by sirohydrochlorin ferrochelatase: BGM20_02200.

PreQ1 biosynthesis, GTP => 7-Aminomethyl-7-deazaguanine (module M00988, complete in this genome)
1. GTP <=> Formamidopyrimidine nucleoside triphosphate. Reaction R00428 (BGM20_05110, BGM20_16725), as in step 1 of module M00126.
2. Formamidopyrimidine nucleoside triphosphate <=> 2,5-Diaminopyrimidine nucleoside triphosphate. Reaction R05046 (BGM20_05110, BGM20_16725), as in step 2 of module M00126.
3. 2,5-Diaminopyrimidine nucleoside triphosphate <=> 2,5-Diamino-6-(5'-triphosphoryl-3',4'-trihydroxy-2'-oxopentyl)-amino-4-oxopyrimidine. Reaction R05048 (BGM20_05110, BGM20_16725), as in step 3 of module M00126.
4. 2,5-Diamino-6-(5'-triphosphoryl-3',4'-trihydroxy-2'-oxopentyl)-amino-4-oxopyrimidine <=> 7,8-Dihydroneopterin 3'-triphosphate. Reaction R04639 (BGM20_05110, BGM20_16725), as in step 4 of module M00126.
5. 7,8-Dihydroneopterin 3'-triphosphate <=> 6-Carboxy-5,6,7,8-tetrahydropterin. 7,8-Dihydroneopterin 3'-triphosphate + H2O <=> 6-Carboxy-5,6,7,8-tetrahydropterin + Acetaldehyde + Triphosphate (R09959, EC 4.1.2.50). Catalysed by 6-pyruvoyltetrahydropterin/6-carboxytetrahydropterin synthase: BGM20_01205.
6. 6-Carboxy-5,6,7,8-tetrahydropterin <=> 7-Carboxy-7-carbaguanine. 6-Carboxy-5,6,7,8-tetrahydropterin <=> 7-Carboxy-7-carbaguanine + Ammonia (R10002, EC 4.3.99.3). Catalysed by 7-carboxy-7-deazaguanine synthase: BGM20_01210.
7. 7-Carboxy-7-carbaguanine <=> 7-Cyano-7-carbaguanine. 2 ATP + Ammonia + 7-Carboxy-7-carbaguanine <=> 2 AMP + 2 Diphosphate + 7-Cyano-7-carbaguanine (R09978, EC 6.3.4.20). Catalysed by 7-cyano-7-deazaguanine synthase: BGM20_01200.
8. 7-Cyano-7-carbaguanine <=> 7-Aminomethyl-7-carbaguanine. 7-Aminomethyl-7-carbaguanine + 2 NADP+ <=> 7-Cyano-7-carbaguanine + 2 NADPH + 2 H+ (R07605, EC 1.7.1.13). Catalysed by 7-cyano-7-deazaguanine reductase: BGM20_01215.

UDP-MurNAc biosynthesis, Fru-6P => UDP-MurNAc (module M00995, complete in this genome)
1. D-Fructose 6-phosphate <=> D-Glucosamine 6-phosphate. L-Glutamine + D-Fructose 6-phosphate <=> L-Glutamate + D-Glucosamine 6-phosphate (R00768, EC 2.6.1.16). Catalysed by glutamine---fructose-6-phosphate transaminase (isomerizing): BGM20_15950.
2. D-Glucosamine 6-phosphate <=> alpha-D-Glucosamine 1-phosphate. alpha-D-Glucosamine 1-phosphate <=> D-Glucosamine 6-phosphate (R02060, EC 5.4.2.10). Catalysed by phosphoglucosamine mutase: BGM20_15945.
3. alpha-D-Glucosamine 1-phosphate <=> N-Acetyl-alpha-D-glucosamine 1-phosphate. Acetyl-CoA + alpha-D-Glucosamine 1-phosphate <=> CoA + N-Acetyl-alpha-D-glucosamine 1-phosphate (R05332, EC 2.3.1.157). Catalysed by bifunctional UDP-N-acetylglucosamine pyrophosphorylase / glucosamine-1-phosphate N-acetyltransferase: BGM20_15105.
4. N-Acetyl-alpha-D-glucosamine 1-phosphate <=> UDP-N-acetyl-alpha-D-glucosamine. UTP + N-Acetyl-alpha-D-glucosamine 1-phosphate <=> Diphosphate + UDP-N-acetyl-alpha-D-glucosamine (R00416, EC 2.7.7.23). Catalysed by bifunctional UDP-N-acetylglucosamine pyrophosphorylase / glucosamine-1-phosphate N-acetyltransferase: BGM20_15105.
5. UDP-N-acetyl-alpha-D-glucosamine <=> UDP-N-acetyl-3-(1-carboxyvinyl)-D-glucosamine. Phosphoenolpyruvate + UDP-N-acetyl-alpha-D-glucosamine <=> UDP-N-acetyl-3-(1-carboxyvinyl)-D-glucosamine + Orthophosphate (R00660, EC 2.5.1.7). Catalysed by UDP-N-acetylglucosamine 1-carboxyvinyltransferase: BGM20_12595, BGM20_12775.
6. UDP-N-acetyl-3-(1-carboxyvinyl)-D-glucosamine <=> UDP-N-acetylmuramate. UDP-N-acetylmuramate + NAD+ <=> UDP-N-acetyl-3-(1-carboxyvinyl)-D-glucosamine + NADH + H+ (R03191, EC 1.3.1.98). Catalysed by UDP-N-acetylmuramate dehydrogenase: BGM20_02005. Alternatively: UDP-N-acetylmuramate + NADP+ <=> UDP-N-acetyl-3-(1-carboxyvinyl)-D-glucosamine + NADPH + H+ (R03192, EC 1.3.1.98). Catalysed by UDP-N-acetylmuramate dehydrogenase: BGM20_02005.

Ornithine biosynthesis, glutamate => ornithine (module M00028, complete in this genome)
1. L-Glutamate <=> N-Acetyl-L-glutamate. Acetyl-CoA + L-Glutamate <=> CoA + N-Acetyl-L-glutamate (R00259, EC 2.3.1.1). Catalysed by glutamate N-acetyltransferase / amino-acid N-acetyltransferase: BGM20_20895; N-acetylglutamate synthase: BGM20_04095.
2. N-Acetyl-L-glutamate <=> N-Acetyl-L-glutamate 5-phosphate. ATP + N-Acetyl-L-glutamate <=> ADP + N-Acetyl-L-glutamate 5-phosphate (R02649, EC 2.7.2.8). Catalysed by acetylglutamate kinase: BGM20_20900.
3. N-Acetyl-L-glutamate 5-phosphate <=> N-Acetyl-L-glutamate 5-semialdehyde. N-Acetyl-L-glutamate 5-semialdehyde + Orthophosphate + NADP+ <=> N-Acetyl-L-glutamate 5-phosphate + NADPH + H+ (R03443, EC 1.2.1.38). Catalysed by N-acetyl-gamma-glutamyl-phosphate reductase: BGM20_20890.
4. N-Acetyl-L-glutamate 5-semialdehyde <=> N-Acetylornithine. N-Acetylornithine + 2-Oxoglutarate <=> N-Acetyl-L-glutamate 5-semialdehyde + L-Glutamate (R02283, EC 2.6.1.11). Catalysed by acetylornithine/N-succinyldiaminopimelate aminotransferase: argD (BGM20_20905).
5. N-Acetylornithine <=> L-Ornithine. N-Acetylornithine + H2O <=> Acetate + L-Ornithine (R00669, EC 3.5.1.16). Catalysed by acetylornithine deacetylase: BGM20_04465. Alternatively: N-Acetylornithine + L-Glutamate <=> L-Ornithine + N-Acetyl-L-glutamate (R02282, EC 2.3.1.35). Catalysed by glutamate N-acetyltransferase / amino-acid N-acetyltransferase: BGM20_20895.

Cysteine biosynthesis, methionine => cysteine (module M00609, complete in this genome)
1. L-Methionine <=> S-Adenosyl-L-methionine. Reaction R00177 (BGM20_09230), as in step 1 of module M00034.
2. S-Adenosyl-L-methionine <=> S-Adenosyl-L-homocysteine (R10404, EC 2.1.1.-). Catalysed by putative AdoMet-dependent methyltransferase: BGM20_07535.
3. S-Adenosyl-L-homocysteine <=> S-Ribosyl-L-homocysteine. S-Adenosyl-L-homocysteine + H2O <=> S-Ribosyl-L-homocysteine + Adenine (R00194, EC 3.2.2.9). Catalysed by adenosylhomocysteine nucleosidase: BGM20_07530.
4. S-Ribosyl-L-homocysteine <=> L-Homocysteine. S-Ribosyl-L-homocysteine <=> (S)-4,5-Dihydroxypentane-2,3-dione + L-Homocysteine (R01291, EC 4.4.1.21). Catalysed by S-ribosylhomocysteine lyase: BGM20_09290.
5. L-Homocysteine <=> L-Cystathionine. O-Acetyl-L-serine + L-Homocysteine <=> L-Cystathionine + Acetate (R10305, EC 2.5.1.134). Catalysed by cystathionine beta-synthase (O-acetyl-L-serine): BGM20_07525.
6. L-Cystathionine <=> L-Cysteine. L-Cystathionine + H2O <=> L-Cysteine + Ammonia + 2-Oxobutanoate (R01001, EC 4.4.1.1). Catalysed by cystathionine gamma-lyase / homocysteine desulfhydrase: BGM20_07520.

Bacilysin biosynthesis, prephenate => bacilysin (module M00787, complete in this genome)
1. Prephenate <=> 3-[(4R)-4-Hydroxycyclohexa-1,5-dien-1-yl]-2-oxopropanoate. Prephenate <=> 3-[(4R)-4-Hydroxycyclohexa-1,5-dien-1-yl]-2-oxopropanoate + CO2 (R10934, EC 4.1.1.100). Catalysed by prephenate decarboxylase: BGM20_13130.
2. 3-[(4R)-4-Hydroxycyclohexa-1,5-dien-1-yl]-2-oxopropanoate <=> 3-[(1E,4R)-4-Hydroxycyclohex-2-en-1-ylidene]-2-oxopropanoate (R11065, EC 5.3.3.19). Catalysed by 3-[(4R)-4-hydroxycyclohexa-1,5-dien-1-yl]-2-oxopropanoate isomerase: BGM20_13125.
3. 3-[(1E,4R)-4-Hydroxycyclohex-2-en-1-ylidene]-2-oxopropanoate <=> (3E)-3-[(1R,5R,6S)-5-Hydroxy-7-oxabicyclo[4.1.0]heptan-2-ylidene]-2-oxopropanoate. Reaction R11066. No gene is listed for this step.
4. (3E)-3-[(1R,5R,6S)-5-Hydroxy-7-oxabicyclo[4.1.0]heptan-2-ylidene]-2-oxopropanoate <=> 3-[(1R,2S,5R,6S)-5-Hydroxy-7-oxabicyclo[4.1.0]heptan-2-yl]-2-oxopropanoate. (3E)-3-[(1R,5R,6S)-5-Hydroxy-7-oxabicyclo[4.1.0]heptan-2-ylidene]-2-oxopropanoate + NADH + H+ <=> 3-[(1R,2S,5R,6S)-5-Hydroxy-7-oxabicyclo[4.1.0]heptan-2-yl]-2-oxopropanoate + NAD+ (R11067). Catalysed by bacilysin biosynthesis oxidoreductase BacG: BGM20_13100.
5. 3-[(1R,2S,5R,6S)-5-Hydroxy-7-oxabicyclo[4.1.0]heptan-2-yl]-2-oxopropanoate <=> L-Dihydroanticapsin. 3-[(1R,2S,5R,6S)-5-Hydroxy-7-oxabicyclo[4.1.0]heptan-2-yl]-2-oxopropanoate + L-Phenylalanine <=> L-Dihydroanticapsin + Phenylpyruvate (R11068). Catalysed by bacilysin biosynthesis transaminase BacF: BGM20_13105.
6. L-Dihydroanticapsin <=> L-Anticapsin. L-Dihydroanticapsin + NAD+ <=> L-Anticapsin + NADH + H+ (R10917, EC 1.1.1.385). Catalysed by dihydroanticapsin dehydrogenase: BGM20_13120.
7. L-Anticapsin <=> Bacilysin. L-Anticapsin + L-Alanine + ATP <=> Bacilysin + Orthophosphate + ADP (R11064, EC 6.3.2.49). Catalysed by L-alanine-L-anticapsin ligase: BGM20_13115.

Pyrimidine deoxyribonucleotide biosynthesis, UDP => dTTP (module M00938, complete in this genome)
1. UDP <=> dUDP. Reaction R02018 (BGM20_03095, BGM20_03100), as in step 7 of module M00053.
2. dUDP <=> dUTP. Reaction R02331 (BGM20_05085), as in step 8 of module M00053.
3. dUTP <=> dUMP. dUTP + H2O <=> dUMP + Diphosphate (R02100, EC 3.6.1.23). Catalysed by dUTP diphosphatase: BGM20_03345.
4. dUMP <=> dTMP. dUMP + 5,10-Methylenetetrahydrofolate <=> Dihydrofolate + dTMP (R02101, EC 2.1.1.45). Catalysed by thymidylate synthase: BGM20_03355, BGM20_04610.
5. dTMP <=> dTDP. ATP + dTMP <=> ADP + dTDP (R02094, EC 2.7.4.9). Catalysed by dTMP kinase: BGM20_14990.
6. dTDP <=> dTTP. ATP + dTDP <=> ADP + dTTP (R02093, EC 2.7.4.6). Catalysed by nucleoside-diphosphate kinase: BGM20_05085.

Guanine ribonucleotide biosynthesis, IMP => GDP,GTP (module M00050, complete in this genome)
1. IMP <=> Xanthosine 5'-phosphate. IMP + NAD+ + H2O <=> Xanthosine 5'-phosphate + NADH + H+ (R01130, EC 1.1.1.205). Catalysed by IMP dehydrogenase: BGM20_14860.
2. Xanthosine 5'-phosphate <=> GMP. ATP + Xanthosine 5'-phosphate + Ammonia <=> AMP + Diphosphate + GMP (R01230, EC 6.3.5.2). Catalysed by GMP synthase (glutamine-hydrolysing): BGM20_18340. Alternatively: ATP + Xanthosine 5'-phosphate + L-Glutamine + H2O <=> AMP + Diphosphate + GMP + L-Glutamate (R01231, EC 6.3.5.2). Catalysed by GMP synthase (glutamine-hydrolysing): BGM20_18340.
3. GMP <=> GDP. ATP + GMP <=> ADP + GDP (R00332, EC 2.7.4.8). Catalysed by guanylate kinase: BGM20_02230.
4. GDP <=> GTP. ATP + GDP <=> ADP + GTP (R00330, EC 2.7.4.6). Catalysed by nucleoside-diphosphate kinase: BGM20_05085.

Pyrimidine ribonucleotide biosynthesis, UMP => UDP/UTP,CDP/CTP (module M00052, complete in this genome)
1. UMP <=> UDP. ATP + UMP <=> ADP + UDP (R00158, EC 2.7.4.22). Catalysed by uridylate kinase: BGM20_02650.
2. UDP <=> UTP. ATP + UDP <=> ADP + UTP (R00156, EC 2.7.4.6). Catalysed by nucleoside-diphosphate kinase: BGM20_05085.
3. UTP <=> CTP. ATP + UTP + Ammonia <=> ADP + Orthophosphate + CTP (R00571, EC 6.3.4.2). Catalysed by CTP synthase: BGM20_12800. Alternatively: ATP + UTP + L-Glutamine + H2O <=> ADP + Orthophosphate + CTP + L-Glutamate (R00573, EC 6.3.4.2). Catalysed by CTP synthase: BGM20_12800.
4. CTP <=> CDP. ATP + CDP <=> ADP + CTP (R00570, EC 2.7.4.6). Catalysed by nucleoside-diphosphate kinase: BGM20_05085.

NAD biosynthesis, aspartate => quinolinate => NAD (module M00115, complete in this genome)
1. L-Aspartate <=> Iminoaspartate. L-Aspartate + Oxygen <=> Iminoaspartate + Hydrogen peroxide (R00481, EC 1.4.3.16). Catalysed by L-aspartate oxidase: BGM20_07855.
2. Iminoaspartate <=> Quinolinate. Quinolinate + 2 H2O + Orthophosphate <=> Iminoaspartate + Glycerone phosphate (R04292, EC 2.5.1.72). Catalysed by quinolinate synthase: BGM20_07845.
3. Quinolinate <=> Nicotinate D-ribonucleotide. Nicotinate D-ribonucleotide + Diphosphate + CO2 <=> Quinolinate + 5-Phospho-alpha-D-ribose 1-diphosphate (R03348, EC 2.4.2.19). Catalysed by nicotinate-nucleotide pyrophosphorylase (carboxylating): BGM20_07850.
4. Nicotinate D-ribonucleotide <=> Deamino-NAD+. ATP + Nicotinate D-ribonucleotide <=> Diphosphate + Deamino-NAD+ (R03005, EC 2.7.7.18). Catalysed by nicotinate-nucleotide adenylyltransferase: BGM20_06600.
5. Deamino-NAD+ <=> NAD+. ATP + Deamino-NAD+ + Ammonia <=> AMP + Diphosphate + NAD+ (R00189, EC 6.3.1.5). Catalysed by NAD+ synthase: BGM20_16620.

Pantothenate biosynthesis, valine/L-aspartate => pantothenate (module M00119, complete in this genome)
1. L-Valine <=> 3-Methyl-2-oxobutanoic acid. Reaction R01214 (BGM20_13555, BGM20_16230), as in step 5 of module M00019.
2. 3-Methyl-2-oxobutanoic acid <=> 2-Dehydropantoate. 5,10-Methylenetetrahydrofolate + 3-Methyl-2-oxobutanoic acid + H2O <=> Tetrahydrofolate + 2-Dehydropantoate (R01226, EC 2.1.2.11). Catalysed by 3-methyl-2-oxobutanoate hydroxymethyltransferase: BGM20_04930.
3. 2-Dehydropantoate <=> (R)-Pantoate. (R)-Pantoate + NADP+ <=> 2-Dehydropantoate + NADPH + H+ (R02472, EC 1.1.1.169). Catalysed by 2-dehydropantoate 2-reductase: BGM20_01585, BGM20_01930.
4. New starting compound: L-Aspartate <=> beta-Alanine. L-Aspartate <=> beta-Alanine + CO2 (R00489, EC 4.1.1.11). Catalysed by aspartate 1-decarboxylase: BGM20_04920.
5. (R)-Pantoate + beta-Alanine <=> Pantothenate. ATP + (R)-Pantoate + beta-Alanine <=> AMP + Diphosphate + Pantothenate (R02473, EC 6.3.2.1). Catalysed by pantoate--beta-alanine ligase: BGM20_04925.

Coenzyme A biosynthesis, pantothenate => CoA (module M00120, complete in this genome)
1. Pantothenate <=> D-4'-Phosphopantothenate. ATP + Pantothenate <=> ADP + D-4'-Phosphopantothenate (R03018, EC 2.7.1.33). Catalysed by type I pantothenate kinase: BGM20_05615; type III pantothenate kinase: BGM20_15215.
2. D-4'-Phosphopantothenate <=> (R)-4'-Phosphopantothenoyl-L-cysteine. CTP + D-4'-Phosphopantothenate + L-Cysteine <=> CMP + Diphosphate + (R)-4'-Phosphopantothenoyl-L-cysteine (R04231, EC 6.3.2.5). Catalysed by phosphopantothenoylcysteine decarboxylase / phosphopantothenate---cysteine ligase: BGM20_02240.
3. (R)-4'-Phosphopantothenoyl-L-cysteine <=> Pantetheine 4'-phosphate. (R)-4'-Phosphopantothenoyl-L-cysteine <=> Pantetheine 4'-phosphate + CO2 (R03269, EC 4.1.1.36). Catalysed by phosphopantothenoylcysteine decarboxylase / phosphopantothenate---cysteine ligase: BGM20_02240.
4. Pantetheine 4'-phosphate <=> Dephospho-CoA. ATP + Pantetheine 4'-phosphate <=> Diphosphate + Dephospho-CoA (R03035, EC 2.7.7.3). Catalysed by pantetheine-phosphate adenylyltransferase: BGM20_01880.
5. Dephospho-CoA <=> CoA. ATP + Dephospho-CoA <=> ADP + CoA (R00130, EC 2.7.1.24). Catalysed by dephospho-CoA kinase: BGM20_08470.

Biotin biosynthesis, pimeloyl-ACP/CoA => biotin (module M00123, complete in this genome)
1. Pimeloyl-[acyl-carrier protein] <=> 8-Amino-7-oxononanoate. Pimeloyl-[acyl-carrier protein] + L-Alanine <=> 8-Amino-7-oxononanoate + Acyl-carrier protein + CO2 (R10124, EC 2.3.1.47). Catalysed by 8-amino-7-oxononanoate synthase: BGM20_09060.
